Cardiolipin Biosynthesis CL(a-13:0/i-12:0/i-22:0/i-16:0)[rac] (SMP0553630)

Organism: Bos taurus
Category: Metabolite Pathway / Metabolic
Propagated by homology from SMP0375779

Summary
Cardiolipin (CL) is an important component of the inner mitochondrial membrane where it constitutes about 20% of the total lipid composition. It is essential for the optimal function of numerous enzymes that are involved in mitochondrial energy metabolism (Wikipedia). Cardiolipin biosynthesis occurs mainly in the mitochondria, but there also exists an alternative synthesis route for CDP-diacylglycerol that takes place in the endoplasmic reticulum. This second route may supplement this pathway. All membrane-localized enzymes are coloured dark green in the image. First, dihydroxyacetone phosphate (or glycerone phosphate) from glycolysis is used by the cytosolic enzyme glycerol-3-phosphate dehydrogenase [NAD(+)] to synthesize sn-glycerol 3-phosphate. Second, the mitochondrial outer membrane enzyme glycerol-3-phosphate acyltransferase esterifies an acyl-group to the sn-1 position of sn-glycerol 3-phosphate to form 1-acyl-sn-glycerol 3-phosphate (lysophosphatidic acid or LPA). Third, the enzyme 1-acyl-sn-glycerol-3-phosphate acyltransferase converts LPA into phosphatidic acid (PA or 1,2-diacyl-sn-glycerol 3-phosphate) by esterifying an acyl-group to the sn-2 position of the glycerol backbone. PA is then transferred to the inner mitochondrial membrane to continue cardiolipin synthesis. Fourth, magnesium-dependent phosphatidate cytidylyltransferase catalyzes the conversion of PA into CDP-diacylglycerol. Fifth, CDP-diacylglycerol--glycerol-3-phosphate 3-phosphatidyltransferase synthesizes phosphatidylglycerophosphate (PGP). Sixth, phosphatidylglycerophosphatase and protein-tyrosine phosphatase dephosphorylates PGP to form phosphatidylglycerol (PG). Last, cardiolipin synthase catalyzes the synthesis of cardiolipin by transferring a phosphatidyl group from a second CDP-diacylglycerol to PG. It requires a divalent metal cation cofactor.

Reactions among these elements
1. Dihydroxyacetone phosphate + NADH => Glycerol 3-phosphate + NAD; enzyme: Glycerol-3-phosphate dehydrogenase [NAD(+)], cytoplasmic (GPD1)
2. Anteisotridecanoyl-CoA + Glycerol 3-phosphate => Coenzyme A + LysoPA(a-13:0/0:0); enzyme: Glycerol-3-phosphate acyltransferase
3. LysoPA(a-13:0/0:0) + Isododecanoyl-CoA => PA(a-13:0/i-12:0) + Coenzyme A; enzyme: 1-Acyl-sn-glycerol-3-phosphate acyltransferase epsilon
4. Cytidine triphosphate + PA(a-13:0/i-12:0) => Pyrophosphate + CDP-DG(a-13:0/i-12:0); enzyme: Phosphatidate cytidylyltransferase 2
5. CDP-DG(a-13:0/i-12:0) + Glycerol 3-phosphate => PGP(a-13:0/i-12:0) + Cytidine monophosphate; enzyme: CDP-diacylglycerol--glycerol-3-phosphate 3-phosphatidyltransferase, mitochondrial

Proteins
Glycerol-3-phosphate dehydrogenase [NAD(+)], cytoplasmic (GPD1, Q5EA88); Glycerol-3-phosphate dehydrogenase [NAD(+)], cytoplasmic (GPD1, Q2HJE6); Phosphatidate cytidylyltransferase 2 (CDS2, A0JNC1); CDP-diacylglycerol--glycerol-3-phosphate 3-phosphatidyltransferase, mitochondrial (PGS1, Q2KJ28); Glycerol-3-phosphate acyltransferase; 1-Acyl-sn-glycerol-3-phosphate acyltransferase epsilon; Phosphatidylglycerophosphatase and protein-tyrosine phosphatase 1; Cardiolipin synthase

Genes in the diagram
GPAM, AGPAT4, PTPMT1, CRLS1

Metabolites
Anteisotridecanoyl-CoA; CDP-DG(a-13:0/i-12:0); CDP-DG(i-22:0/i-16:0); Coenzyme A; Cytidine monophosphate; Cytidine triphosphate; Dihydroxyacetone phosphate; Glycerol 3-phosphate; Hydrogen Ion; Isododecanoyl-CoA; LysoPA(a-13:0/0:0); NAD; NADH; PA(a-13:0/i-12:0); PG(16:0/16:0); PGP(a-13:0/i-12:0); Phosphate; Pyrophosphate; Water

References
PMID 16305752, PMID 16276094, PMID 19393038